# De Novo Triacylglycerol Biosynthesis TG(i-21:0/a-21:0/19:0) (SMP0148413)

Organism: Mus musculus
Category: Metabolite Pathway / Metabolic

## Description
A triglyceride (TG, triacylglycerol, TAG, or triacylglyceride) is an ester derived from glycerol and three fatty acids. Triglycerides are the main constituents of body fat in humans and other animals, as well as vegetable fat. They are also present in the blood to enable the bidirectional transference of adipose fat and blood glucose from the liver, and are a major component of human skin oils. (Wikipedia) De novo biosynthesis of triglycerides is also known as the phosphatidic acid pathway, and it is mainly associated with the liver and adipose tissue. All membrane-localized enzymes are coloured dark green in the image. First, dihydroxyacetone phosphate (or glycerone phosphate) from glycolysis is used by the cytosolic enzyme glycerol-3-phosphate dehydrogenase [NAD(+)] to synthesize sn-glycerol 3-phosphate. Second, the mitochondrial outer membrane enzyme glycerol-3-phosphate acyltransferase esterifies an acyl-group to the sn-1 position of sn-glycerol 3-phosphate to form 1-acyl-sn-glycerol 3-phosphate (lysophosphatidic acid or LPA). The next three steps are localized to the endoplasmic reticulum membrane. The enzyme 1-acyl-sn-glycerol-3-phosphate acyltransferase converts LPA into phosphatidic acid (1,2-diacyl-sn-glycerol 3-phosphate) by esterifying an acyl-group to the sn-2 position of the glycerol backbone. Next, magnesium-dependent phosphatidate phosphatase catalyzes the conversion of phosphatidic acid into diacylglycerol. Last, the enzyme diacylglycerol O-acyltransferase synthesizes triacylglycerol from diacylglycerol and a fatty acyl-CoA.

## Reactions among these elements
1. Dihydroxyacetone phosphate + NADH => Glycerol 3-phosphate + NAD; catalysed by Glycerol-3-phosphate dehydrogenase [NAD(+)], cytoplasmic (Gpd1)
2. Isoheneicosanoyl-CoA + Glycerol 3-phosphate => Coenzyme A + LysoPA(i-21:0/0:0); catalysed by Glycerol-3-phosphate acyltransferase (Gpam)
3. LysoPA(i-21:0/0:0) + Anteisoheneicosanoyl-CoA => Coenzyme A + PA(i-21:0/a-21:0); catalysed by 1-Acyl-sn-glycerol-3-phosphate acyltransferase
4. PA(i-21:0/a-21:0) + Water => DG(i-21:0/a-21:0/0:0) + Phosphate; catalysed by Phosphatidate phosphatase
5. DG(i-21:0/a-21:0/0:0) + Nonadecanoyl-CoA => TG(i-21:0/a-21:0/19:0) + Coenzyme A; catalysed by Diacylglycerol O-acyltransferase

## Proteins
Glycerol-3-phosphate dehydrogenase [NAD(+)], cytoplasmic (Gpd1, P13707)

## Metabolites
Anteisoheneicosanoyl-CoA; Coenzyme A; DG(i-21:0/a-21:0/0:0); Dihydroxyacetone phosphate; Glycerol 3-phosphate; Hydrogen Ion; Isoheneicosanoyl-CoA; LysoPA(i-21:0/0:0); NAD; NADH; Nonadecanoyl-CoA; PA(i-21:0/a-21:0); Phosphate; TG(i-21:0/a-21:0/19:0); Water

## References
PMID 3027100, PMID 3755721, PMID 3015943, PMID 1721057, PMID 16682971, PMID 16141072, PMID 9299423, PMID 14656967, PMID 15367102, PMID 11792863, PMID 11138012, PMID 9789033